Organism: Bos taurus
Category: Metabolite Pathway / Metabolic
Propagated by homology from SMP0018094

## Summary
A triglyceride (TG, triacylglycerol, TAG, or triacylglyceride) is an ester derived from glycerol and three fatty acids. Triglycerides are the main constituents of body fat in humans and other animals, as well as vegetable fat. They are also present in the blood to enable the bidirectional transference of adipose fat and blood glucose from the liver, and are a major component of human skin oils (Wikipedia). De novo biosynthesis of triglycerides is also known as the phosphatidic acid pathway, and it is mainly associated with the liver and adipose tissue. All membrane-localized enzymes are coloured dark green in the image. First, dihydroxyacetone phosphate (or glycerone phosphate) from glycolysis is used by the cytosolic enzyme glycerol-3-phosphate dehydrogenase [NAD(+)] to synthesize sn-glycerol 3-phosphate. Second, the mitochondrial outer membrane enzyme glycerol-3-phosphate acyltransferase esterifies an acyl-group to the sn-1 position of sn-glycerol 3-phosphate to form 1-acyl-sn-glycerol 3-phosphate (lysophosphatidic acid or LPA). The next three steps are localized to the endoplasmic reticulum membrane. The enzyme 1-acyl-sn-glycerol-3-phosphate acyltransferase converts LPA into phosphatidic acid (1,2-diacyl-sn-glycerol 3-phosphate) by esterifying an acyl-group to the sn-2 position of the glycerol backbone. Next, magnesium-dependent phosphatidate phosphatase catalyzes the conversion of phosphatidic acid into diacylglycerol. Last, the enzyme diacylglycerol O-acyltransferase synthesizes triacylglycerol from diacylglycerol and a fatty acyl-CoA.

## Steps
1. NADH + Dihydroxyacetone phosphate + Hydrogen Ion => NAD + Glycerol 3-phosphate; enzyme: Glycerol-3-phosphate dehydrogenase [NAD(+)], cytoplasmic (GPD1)
2. Palmityl-CoA + Glycerol 3-phosphate => Coenzyme A + LPA(16:0/0:0); enzyme: Dihydroxyacetone phosphate acyltransferase (GNPAT)
3. Transport: LPA(16:0/0:0) [Mitochondrial Outer Membrane] => LPA(16:0/0:0) [Endoplasmic Reticulum Membrane]
4. Osbondoyl-CoA + LPA(16:0/0:0) => Coenzyme A + PA(16:0/22:5(4Z,7Z,10Z,13Z,16Z)); enzyme: 1-acyl-sn-glycerol-3-phosphate acyltransferase alpha (AGPAT1)
5. Water + PA(16:0/22:5(4Z,7Z,10Z,13Z,16Z)) => DG(16:0/22:5(4Z,7Z,10Z,13Z,16Z)/0:0) + Phosphate; enzyme: Lipin 1 (LPIN1)
6. Docosahexaenoyl-CoA + DG(16:0/22:5(4Z,7Z,10Z,13Z,16Z)/0:0) => Coenzyme A + TG(16:0/22:5(4Z,7Z,10Z,13Z,16Z)/22:6(4Z,7Z,10Z,13Z,16Z,19Z)); enzyme: Diacylglycerol O-acyltransferase 1 (DGAT1)

## Linked pathways
Glycolysis via Dihydroxyacetone phosphate

## Proteins
Glycerol-3-phosphate dehydrogenase [NAD(+)], cytoplasmic (GPD1, Q5EA88); Dihydroxyacetone phosphate acyltransferase (GNPAT, A4IF87); Lipin 1 (LPIN1, E1BPE8); Diacylglycerol O-acyltransferase 1 (DGAT1, Q8MK44); 1-acyl-sn-glycerol-3-phosphate acyltransferase alpha (AGPAT1, Q95JH2)

## Metabolites
Coenzyme A; DG(16:0/22:5(4Z,7Z,10Z,13Z,16Z)/0:0); Dihydroxyacetone phosphate; Docosahexaenoyl-CoA; Glycerol 3-phosphate; Hydrogen Ion; LPA(16:0/0:0); NAD; NADH; Osbondoyl-CoA; PA(16:0/22:5(4Z,7Z,10Z,13Z,16Z)); Palmityl-CoA; Phosphate; TG(16:0/22:5(4Z,7Z,10Z,13Z,16Z)/22:6(4Z,7Z,10Z,13Z,16Z,19Z)); Water

## References
PMID 8944226, PMID 16305752, PMID 11860120, PMID 19393038, PMID 11827942, PMID 12077321

Pathway: De Novo Triacylglycerol Biosynthesis TG(16:0/22:5(4Z,7Z,10Z,13Z,16Z)/22:6(4Z,7Z,10Z,13Z,16Z,19Z)) (SMP0074209, PW075225)